A KEGG organism pathway
Organism: Streptomyces sp. MOE7 (Prokaryotes > Bacteria > Actinomycetota > Streptomyces)
Genes are placed on KEGG's reference pathway by orthology. The organism may not use every step.

## Reaction sequence 1 (genes listed for only part of it)
1) L-Lysine => 5-Aminopentanamide. L-Lysine + Oxygen <=> 5-Aminopentanamide + CO2 + H2O (R00449, EC 1.13.12.2). Catalysed by lysine 2-monooxygenase: STRMOE7_07825.
2) 5-Aminopentanamide => 5-Aminopentanoate. 5-Aminopentanamide + H2O <=> 5-Aminopentanoate + Ammonia (R02273, EC 3.5.1.30). Catalysed by 5-aminopentanamidase: STRMOE7_07830.
3) 5-Aminopentanoate <=> 5-Oxopentanoate. 5-Aminopentanoate + 2-Oxoglutarate <=> 5-Oxopentanoate + L-Glutamate (R02274, EC 2.6.1.48). Catalysed by 4-aminobutyrate aminotransferase / (S)-3-amino-2-methylpropionate transaminase / 5-aminovalerate transaminase: STRMOE7_27715.
4) 5-Oxopentanoate <=> Glutarate. 5-Oxopentanoate + NAD+ + H2O <=> Glutarate + NADH + H+ (R02401, EC 1.2.1.20). Catalysed by succinate-semialdehyde dehydrogenase / glutarate-semialdehyde dehydrogenase: gabD2 (STRMOE7_23570), STRMOE7_32145.
5) Glutarate + 2-Oxoglutarate => (S)-2-Hydroxyglutarate + Succinate. Reaction R12216. No gene is listed for this step.
6) (S)-2-Hydroxyglutarate => 2-Oxoglutarate. (S)-2-Hydroxyglutarate + Quinone <=> 2-Oxoglutarate + Hydroquinone (R12217, EC 1.1.5.13). Catalysed by (S)-2-hydroxyglutarate dehydrogenase: STRMOE7_18480.
7) From the product of step 4: Glutarate => Glutaryl-CoA. Reaction R13035. No gene is listed for this step.
8) Glutaryl-CoA => Crotonoyl-CoA. Glutaryl-CoA + Electron-transferring flavoprotein <=> Crotonoyl-CoA + Reduced electron-transferring flavoprotein + CO2 (R02488, EC 1.3.8.6). Catalysed by glutaryl-CoA dehydrogenase: STRMOE7_09575, STRMOE7_32475.
9) Crotonoyl-CoA => (S)-3-Hydroxybutanoyl-CoA. (S)-3-Hydroxybutanoyl-CoA <=> Crotonoyl-CoA + H2O (R03026, EC 4.2.1.17). Catalysed by enoyl-CoA hydratase: STRMOE7_26735; 3-hydroxyacyl-CoA dehydrogenase / enoyl-CoA hydratase / 3-hydroxybutyryl-CoA epimerase: STRMOE7_31700.
10) (S)-3-Hydroxybutanoyl-CoA <=> Acetoacetyl-CoA. (S)-3-Hydroxybutanoyl-CoA + NAD+ <=> Acetoacetyl-CoA + NADH + H+ (R01975, EC 1.1.1.35). Catalysed by 3-hydroxyacyl-CoA dehydrogenase / enoyl-CoA hydratase / 3-hydroxybutyryl-CoA epimerase: STRMOE7_31700.
11) Acetoacetyl-CoA => Acetyl-CoA. 2 Acetyl-CoA <=> CoA + Acetoacetyl-CoA (R00238, EC 2.3.1.16, 2.3.1.9). Catalysed by acetyl-CoA C-acetyltransferase: STRMOE7_26450, STRMOE7_06575, STRMOE7_31695, STRMOE7_12490, STRMOE7_04820, STRMOE7_33140, STRMOE7_16010.

## Further reactions
- L-Lysine <=> D-Lysine (R00460, EC 5.1.1.10). Catalysed by amino-acid racemase: STRMOE7_01070.
- L-2-Aminoadipate 6-semialdehyde <=> L-2-Aminoadipate (R13037). Catalysed by L-aminoadipate-semialdehyde dehydrogenase: STRMOE7_06980.
- Enzyme N6-(dihydrolipoyl)lysine => Enzyme N6-(lipoyl)lysine. Enzyme N6-(dihydrolipoyl)lysine + NAD+ <=> Enzyme N6-(lipoyl)lysine + NADH + H+ (R07618, EC 1.8.1.4). Catalysed by dihydrolipoyl dehydrogenase: STRMOE7_11690.
- 4-Trimethylammoniobutanal => 4-Trimethylammoniobutanoate. 4-Trimethylammoniobutanal + NAD+ + H2O <=> 4-Trimethylammoniobutanoate + NADH + H+ (R03283, EC 1.2.1.3). Catalysed by aldehyde dehydrogenase (NAD+): STRMOE7_31270, STRMOE7_24350, STRMOE7_09290, STRMOE7_21880, STRMOE7_12450.

This pathway is Lysine degradation - Streptomyces sp. MOE7.
KEGG pathway stro00310
Class: Metabolism > Amino acid metabolism
